Arginine biosynthesis - Bacillus sp. FJAT-18017
KEGG pathway bacf00220
Organism: Bacillus sp. FJAT-18017 (Prokaryotes > Bacteria > Bacilli > Bacillus)
Derived from the reference map by orthology, which does not show that the pathway is active here.
Only part of this genome's gene assignments is listed here.
Class: Metabolism > Amino acid metabolism

## Reactions
* N-Acetyl-L-glutamate 5-phosphate => N-Acetyl-L-glutamate 5-semialdehyde. N-Acetyl-L-glutamate 5-semialdehyde + Orthophosphate + NADP+ <=> N-Acetyl-L-glutamate 5-phosphate + NADPH + H+ (R03443, EC 1.2.1.38). Catalysed by N-acetyl-gamma-glutamyl-phosphate reductase: argC (AM500_21950).
* L-Arginine => L-Ornithine + Urea. L-Arginine + H2O <=> L-Ornithine + Urea (R00551, EC 3.5.3.1). Catalysed by arginase: AM500_24695.
* 2-Oxoglutarate => L-Glutamate. L-Aspartate + 2-Oxoglutarate <=> Oxaloacetate + L-Glutamate (R00355, EC 2.6.1.1). Catalysed by aspartate aminotransferase: AM500_10350.

## Modules complete in this genome
* Ornithine biosynthesis, glutamate => ornithine (M00028)
